One subsystem of AGORA2 Escherichia coli B799, a genome-scale metabolic model of Escherichia coli B799, version 2.01: 23 reactions and 21 genes.

reaction | equation | compartment | EC | gene rule | PMID
S-Adenosyl-L-methionine:zymosterol C-methyltransferase | S-Adenosyl-L-methionine + zymosterol <-> S-Adenosyl-L-homocysteine + Fecosterol + H+ | cytosol | - | ESTG_RS17950 or WP_000816232.1 | -
S-Adenosyl-L-methionine: Cycloartenol Methyltransferase | S-Adenosyl-L-methionine + Cycloartenol <-> 24-Methylenecycloartanol + S-Adenosyl-L-homocysteine + H+ | cytosol | - | ESTG_RS17950 or WP_000816232.1 | -
S-Adenosyl-L-methionine:cytochrome-c-L-lysine N6-methyltransferase | Protein N6,N6-dimethyl-L-lysine + S-Adenosyl-L-methionine <-> Protein N6,N6,N6-trimethyl-L-lysine + S-Adenosyl-L-homocysteine | cytosol | - | ESTG_RS21430 | -
S-Adenosyl-L-methionine:calmodulin-L-lysine N6-methyltransferase | S-Adenosyl-L-methionine + Calmodulin L-lysine <-> S-Adenosyl-L-homocysteine + Calmodulin N6-methyl-L-lysine + H+ | cytosol | - | ESTG_RS21430 | -
S-adenosyl-L-methionine:16-methoxy-2,3-dihydro-3-hydroxytabersonine N-methyltransferase | 16-Methoxy-2,3-dihydro-3-hydroxytabersonine + S-Adenosyl-L-methionine <-> S-Adenosyl-L-homocysteine + Deacetoxyvindoline + H+ | cytosol | - | ESTG_RS04015 or WP_000805455.1 | -
S-Adenosyl-L-methionine:5,7,4-trihydroxyflavone 4-O-methyltransferase | S-Adenosyl-L-methionine + Apigenin <-> Acacetin + S-Adenosyl-L-homocysteine + H+ | cytosol | - | WP_000098911.1 or ESTG_RS24450 | -
hydroxycinnamoyl-CoA:anthocyanidin 3,5-diglucoside 5-O-glucoside-6-O-hydroxycinnamoyltransferase | Caffeoyl-CoA + Pelargonidin 3,5-di-beta-D-glucoside <-> CoA + H+ + Pelargonidin 3-glucoside 5-caffeoylglucoside | cytosol | - | ESTG_RS12825 | -
hydroxycinnamoyl-CoA:anthocyanidin 3,5-diglucoside 5-O-glucoside-6-O-hydroxycinnamoyltransferase | Caffeoyl-CoA + Delphinidin 3,5-diglucoside <-> CoA + Delphinidin 3-glucoside 5-caffoyl-glucoside + H+ | cytosol | - | ESTG_RS12825 | -
hydroxycinnamoyl-CoA:anthocyanidin 3,5-diglucoside 5-O-glucoside-6-O-hydroxycinnamoyltransferase | 4-coumaroyl-CoA(4-) + Pelargonidin 3,5-di-beta-D-glucoside <-> Pelargonidin 3-O-beta-D-glucoside 5-O-(6-coumaroyl-beta-D-glucoside) + CoA | cytosol | - | ESTG_RS12825 | -
hydroxycinnamoyl-CoA:anthocyanidin 3,5-diglucoside 5-O-glucoside-6-O-hydroxycinnamoyltransferase | 4-coumaroyl-CoA(4-) + Delphinidin 3,5-diglucoside <-> Delphinidin 3-O-beta-D-glucoside 5-O-(6-coumaroyl-beta-D-glucoside) + CoA | cytosol | - | ESTG_RS12825 | -
hydroxycinnamoyl-CoA:anthocyanidin 3,5-diglucoside 5-O-glucoside-6-O-hydroxycinnamoyltransferase | Caffeoyl-CoA + Cyanin <-> Cyanidin 3-glucoside 5-caffeoylglucoside + CoA + H+ | cytosol | - | ESTG_RS12825 | -
hydroxycinnamoyl-CoA:anthocyanidin 3,5-diglucoside 5-O-glucoside-6-O-hydroxycinnamoyltransferase | 4-coumaroyl-CoA(4-) + Cyanin <-> Cyanidin 3-O-beta-D-glucoside 5-O-(6-coumaroyl-beta-D-glucoside) + CoA | cytosol | - | ESTG_RS12825 | -
Kievitone-hydrate hydro-lyase | Kievitone hydrate <-> H2O + Kievitone | cytosol | - | ESTG_RS06480 | -
4-Methylumbelliferyl-acetate acylhydrolase | 4-Methylumbelliferyl acetate + H2O <-> Acetate + H+ + Hymecromone | cytosol | - | ESTG_RS02130 or WP_000801832.1 | -
Malonyl-CoA:anthranilate N-malonyltransferase | anthranilate + Malonyl-CoA <-> CoA + N-Malonylanthranilate | cytosol | - | WP_001186650.1 or ESTG_RS03865 | -
(R)-mandelate:NAD+ 2-oxidoreductase | NAD+ + (R)-Mandelate <-> Benzoylformate + H+ + NADH | cytosol | - | WP_001289165.1 or WP_000799956.1 or ESTG_RS14450 | -
quercetin:oxygen 2,3-oxidoreductase (decyclizing) | O2 + Quercetin <-> 2-Protocatechoylphloroglucinolcarboxylate + carbon monoxide | cytosol | - | WP_000639811.1 | -
(R)-(+)-Citronellal:NAD+ Oxidoreductase | H2O + NAD+ + (R)-(+)-Citronellal <-> Citronellate + 2 H+ + NADH | cytosol | - | WP_001289165.1 or ESTG_RS14450 or WP_000799956.1 | -
(S)-(-)-Citronellal:NAD+ Oxidoreductase | H2O + NAD+ + (S)-3,7-Dimethyloct-6-enal <-> Citronellate + 2 H+ + NADH | cytosol | - | WP_001289165.1 or WP_000799956.1 or ESTG_RS14450 | -
thiomorpholine-3-carboxylate:NADP+ 5,6-oxidoreductase | NADP+ + Thiomorpholine 3-carboxylate <-> 3,4-Dehydrothiomorpholine-3-carboxylate + H+ + NADPH | cytosol | - | WP_001028095.1 or ESTG_RS08750 | -
thiomorpholine-3-carboxylate:NAD+ 5,6-oxidoreductase | NAD+ + Thiomorpholine 3-carboxylate <-> 3,4-Dehydrothiomorpholine-3-carboxylate + H+ + NADH | cytosol | - | ESTG_RS08750 or WP_001028095.1 | -
violaxanthin-neoxanthin isomerase (epoxide-opening) | Violaxanthin <-> Neoxanthin | cytosol | - | ESTG_RS09665 or ESTG_RS04685 | -
violaxanthin-neoxanthin isomerase (epoxide-opening) | 9-cis-Neoxanthin <-> 9-cis-Violaxanthin | cytosol | - | ESTG_RS04685 or ESTG_RS09665 | -

Genes: ESTG_RS17950, WP_000816232.1, ESTG_RS21430, ESTG_RS12825, ESTG_RS06480, ESTG_RS02130, WP_000801832.1, WP_001186650.1, ESTG_RS03865, ESTG_RS04015, WP_000805455.1, WP_001289165.1, WP_000799956.1, ESTG_RS14450, WP_000639811.1, WP_000098911.1, ESTG_RS24450, WP_001028095.1, ESTG_RS08750, ESTG_RS09665, ESTG_RS04685

Subsystem: Flavonoid, isoflavonoid, and polyphenol metabolism